A KEGG organism pathway
Organism: Sphingobium indicum B90A (Prokaryotes > Bacteria > Alphaproteobacteria > Sphingobium)
Genes are placed on KEGG's reference pathway by orthology. The organism may not use every step.

Reaction sequence 1
1) Nitrate <=> Nitrite. Nitrite + Acceptor + H2O <=> Nitrate + Reduced acceptor (R00798, EC 1.7.99.-). Catalysed by assimilatory nitrate reductase catalytic subunit: SIDU_00590, SIDU_13410.
2) Nitrite => Ammonia. Ammonia + 3 NAD+ + 2 H2O <=> Nitrite + 3 NADH + 3 H+ (R00787, EC 1.7.1.4). Catalysed by nitrite reductase [NAD(P)H] small subunit: SIDU_00585; nitrite reductase [NAD(P)H] large subunit: SIDU_00580. Alternatively: Ammonia + 3 NADP+ + 2 H2O <=> Nitrite + 3 NADPH + 3 H+ (R00789, EC 1.7.1.4). Catalysed by nitrite reductase [NAD(P)H] small subunit: SIDU_00585; nitrite reductase [NAD(P)H] large subunit: SIDU_00580.

Further reactions
- Ammonia => L-Glutamine. ATP + L-Glutamate + Ammonia <=> ADP + Orthophosphate + L-Glutamine (R00253, EC 6.3.1.2). Catalysed by glutamine synthetase: glnA (SIDU_05240).
- L-Glutamate <=> Ammonia. L-Glutamate + NAD+ + H2O <=> 2-Oxoglutarate + Ammonia + NADH + H+ (R00243, EC 1.4.1.2). Catalysed by glutamate dehydrogenase: SIDU_09490.
- L-Glutamate <=> Ammonia. L-Glutamate + NADP+ + H2O <=> 2-Oxoglutarate + Ammonia + NADPH + H+ (R00248, EC 1.4.1.13, 1.4.1.4). Catalysed by glutamate dehydrogenase (NADP+): SIDU_01900; glutamate synthase (NADPH) large chain: SIDU_14115; glutamate synthase (NADPH) small chain: SIDU_14105.
- L-Glutamine => L-Glutamate. 2 L-Glutamate + NADP+ <=> L-Glutamine + 2-Oxoglutarate + NADPH + H+ (R00114, EC 1.4.1.13). Catalysed by glutamate synthase (NADPH) large chain: SIDU_14115; glutamate synthase (NADPH) small chain: SIDU_14105.
- CO2 => HCO3-. HCO3- + H+ <=> CO2 + H2O (R10092, EC 4.2.1.1). Catalysed by carbonic anhydrase: SIDU_01660, SIDU_02235, SIDU_06230.
- 2-Nitropropane => Nitrite. Ethylnitronate + Oxygen + Reduced FMN <=> Acetaldehyde + Nitrite + FMN + H2O (R00025, EC 1.13.12.16). Catalysed by nitronate monooxygenase: SIDU_04435, SIDU_05235.

Other genes on the map
- SIDU_00575: MFS transporter [K02575]
- SIDU_06445: bicarbonate-binding protein [K15576]
- SIDU_06440: ABC transporter permease [K15577]
- SIDU_06435: nitrate ABC transporter ATP-binding protein [K15578; EC 7.3.2.4]

Name of this pathway: Nitrogen metabolism - Sphingobium indicum B90A
KEGG pathway sinb00910
Class: Metabolism > Energy metabolism

The biological process of the nitrogen cycle is a complex interplay among different microorganisms catalyzing different reactions, where nitrogen is found in various oxidation states ranging from +5 in nitrate to -3 in ammonia. The core nitrogen cycle involves four reduction pathways and two oxidation pathways. Nitrogen fixation is the process of reducing atmospheric molecular nitrogen to ammonia, a biologically useful reduced form incorporated into amino acids and other vital compounds. The ability of fixing atmospheric nitrogen by the nitrogenase enzyme complex is present in restricted prokaryotes (diazotrophs). The other reduction pathways are assimilatory nitrate reduction and dissimilatory nitrate reduction both for conversion to ammonia, and denitrification. Denitrification is a respiration in which nitrate or nitrite is reduced as a terminal electron acceptor under low oxygen or anoxic conditions, producing gaseous nitrogen compounds (N2, NO and N2O) to the atmosphere. The two oxidation pathways are nitrification and anaerobic ammonium oxidation (anammox). Nitrification is the oxidation of ammonia (NH3) with oxygen into nitrite followed by the oxidation of nitrite into nitrate. The first step is performed by ammonia-oxidizing microorganisms (e.g., Nitrosomonas and Nitrosococcus) and the second step by nitrite-oxidizing microorganisms (e.g., Nitrobacter). Anammox is a biochemical process of oxidizing ammonium (NH4+) into dinitrogen gas (N2) using nitrite as an electron acceptor. It occurs in the anammoxosome, a membrane bound compartment inside the cytoplasm, of anammox bacteria (e.g., Planctomycetes).

Modules complete in this genome
- Assimilatory nitrate reduction, nitrate => ammonia (M00531)
